One subsystem of 674529.279 (emmamglass/ProbioticsAndWomensHealth), a genome-scale metabolic model of Bacteroides faecis: 6 reactions and 19 genes.
The model file names no subsystems; reactions are grouped by the subsystem or pathway that their identifiers have in BiGG, VMH, KEGG or MetaCyc, so a group may be only a fragment of its pathway.
Gene identifiers with a prefix, such as bao:BAMF_2926, appear to be sequence matches in KEGG and can belong to other species.

1. ethylnitronate:oxygen 2-oxidoreductase (nitrite-forming), EC 1.13.12.16
   Ethylnitronate + FMNH2 + O2 + H+ ⇌ FMN + Acetaldehyde + Nitrite + H2O  (cytosol)
   Genes: bao:BAMF_2926 or btho:Btheta7330_01125

2. ammonia:ferricytochrome-c oxidoreductase, EC 1.7.2.2
   6 Cytochrome c3+ + 2 H2O + NH3 ⇌ 6 Cytochrome c2+ + 7 H+ + Nitrite  (cytosol)
   Genes: dak:DaAHT2_0048 or bth:BT_1417 or bth:BT_1418 or hdu:HD_0615

3. ammonium-hydroxide:NADP+ oxidoreductase, EC 1.7.1.4
   3 NADH + 4 H+ + Nitrite → NH4OH + H2O + 3 NAD  (cytosol)
   Genes: tma:TM0754 or dal:Dalk_2354

4. ATP:carbamate phosphotransferase, EC 2.7.2.2
   Carbamate + ATP ⇌ ADP + Carbamoylphosphate  (cytosol)
   Genes: ctc:CTC_01706 or wij:BWZ20_02265 or bth:BT_0557 or btho:Btheta7330_00453 or btho:Btheta7330_02052 or mpl:Mpal_0836 or haxi:HAALTHF_04080n

5. reduced ferredoxin:dinitrogen oxidoreductase (ATP-hydrolysing), EC 1.18.6.1
   N2 + 16 H2O + 16 ATP + 8 Reducedferredoxin ⇌ 16 ADP + 16 Phosphate + 2 NH3 + 6 H+ + 8 Oxidizedferredoxin + H2  (cytosol)
   Genes: cki:Calkr_1798 or geo:Geob_2455

6. Hydroxylamine Reductase (Nadh), EC 1.7.1.10, 1.7.99.1
   Hydroxylamine + NADH + 2 H+ → H2O + NAD + NH3  (cytosol)
   Genes: btho:Btheta7330_02277 or mew:MSWAN_2151

Subsystem: Nitrogen metabolism